One subsystem of SRR9220675.asm1 (Gibbons-Lab/2021_microbiome_course_data), a genome-scale metabolic model of an organism or community that the file does not name: 6 reactions and 7 genes.
The model file names no subsystems; reactions are grouped by the subsystem or pathway that their identifiers have in BiGG, VMH, KEGG or MetaCyc, so a group may be only a fragment of its pathway.

1. Galactose-6-phosphate isomerase
   D-Galactose 6-phosphate ⇌ D-Tagatose 6-phosphate  (cytosol)
   Genes: k141_6_1

2. CT6PT
   CTP + D-Tagatose 6-phosphate → CDP + H+ + D-Tagatose 1,6-biphosphate  (cytosol)
   Genes: k141_43_37

3. IT6PT
   ITP + D-Tagatose 6-phosphate → H+ + IDP + D-Tagatose 1,6-biphosphate  (cytosol)
   Genes: k141_66_82 or k141_95_31

4. UT6PT
   D-Tagatose 6-phosphate + UTP → H+ + D-Tagatose 1,6-biphosphate + UDP  (cytosol)
   Genes: k141_43_37

5. Aldose 1-epimerase (galactose), EC 5.1.3.3
   Beta D-Galactose → D-Galactose  (cytosol)
   Genes: k141_35_8 or k141_66_85

6. Galactose 1 phosphate uridylyltransferase, EC 2.7.7.10, 2.7.7.64
   Alpha-D-Galactose 1-phosphate + H+ + UTP ⇌ Diphosphate + UDPgalactose  (cytosol)
   Genes: k141_43_74

Subsystem: Galactose metabolism